ST32133_grampos_2022gapclosed (jeremymchacon/comets_protocols): Transport (part 2 of 2)
Organism: an organism or community that the file does not name
156 reactions and 247 genes.
The model file names no subsystems; reactions are grouped by the subsystem or pathway that their identifiers have in BiGG, VMH, KEGG or MetaCyc, so a group may be only a fragment of its pathway.

reaction | equation | compartment | EC | gene rule | PMID
MALTHPabc | ATP [cytosol] + H2O [cytosol] + Maltoheptaose [extracellular space] -> ADP [cytosol] + H+ [cytosol] + Maltoheptaose [cytosol] + Phosphate [cytosol] | several | - | G_ST2676249318 and ST2676249599 and ST2676253530 | -
MALTHXabc: Maltohexaose transport via ABC system | ATP [cytosol] + H2O [cytosol] + Maltohexaose [extracellular space] -> ADP [cytosol] + H+ [cytosol] + Maltohexaose [cytosol] + Phosphate [cytosol] | several | - | ST2676250885 | -
MALTpts: Maltose transport via PEP:Pyr PTS | Phosphoenolpyruvate [cytosol] + Maltose [extracellular space] -> Maltose 6'-phosphate [cytosol] + Pyruvate [cytosol] | several | - | ST2676248910 | - Closed in the default model.
MALTTRabc: Maltotriose transport via ABC system | ATP [cytosol] + H2O [cytosol] + Maltotriose [extracellular space] -> ADP [cytosol] + H+ [cytosol] + Maltotriose [cytosol] + Phosphate [cytosol] | several | 3.6.3 | G_ST2676250885 or (G_ST2676250020 and ST2676250021) | -
MANBabc: Mannobiose transport via ABC transporter | ATP [cytosol] + H2O [cytosol] + Mannobiose (beta-1,4) [extracellular space] -> ADP [cytosol] + H+ [cytosol] + Phosphate [cytosol] + Mannobiose (beta-1,4) [cytosol] | several | - | G_ST2676254542 and ST2676256372 | -
MANpts: D-mannose transport via PEP:Pyr PTS | Phosphoenolpyruvate [cytosol] + D-Mannose [extracellular space] -> D-Mannose 6-phosphate [cytosol] + Pyruvate [cytosol] | several | - | G_ST2676251070 or (G_ST2676248910 and ST2676251071) | -
MANTRabc: Mannotriose transport via ABC transporter | ATP [cytosol] + H2O [cytosol] + Mannotriose (beta-1,4) [extracellular space] -> ADP [cytosol] + H+ [cytosol] + Phosphate [cytosol] + Mannotriose (beta-1,4) [cytosol] | several | - | G_ST2676254542 and ST2676256372 | -
MANTTRabc: Mannotetraose transport via ABC transporter | ATP [cytosol] + H2O [cytosol] + Mannotetraose [extracellular space] -> ADP [cytosol] + H+ [cytosol] + Phosphate [cytosol] + Mannotetraose [cytosol] | several | - | G_ST2676254542 and ST2676256372 | -
MELIBabc: Melibiose transport via ABC system (import) | ATP [cytosol] + H2O [cytosol] + Melibiose [extracellular space] -> ADP [cytosol] + H+ [cytosol] + Melibiose [cytosol] + Phosphate [cytosol] | several | - | G_ST2676250020 and ST2676250021 | -
METabc: L-methionine transport via ABC system | ATP [cytosol] + H2O [cytosol] + L-Methionine [extracellular space] -> ADP [cytosol] + H+ [cytosol] + L-Methionine [cytosol] + Phosphate [cytosol] | several | - | G_ST2676248449 or (G_ST2676249108 and ST2676249111) or (G_ST2676249109 and ST2676249110 and ST2676251019) | -
METSabc: L methionine S oxide transport via ABC system | ATP [cytosol] + H2O [cytosol] + L Methionine S oxide [extracellular space] -> ADP [cytosol] + H+ [cytosol] + Phosphate [cytosol] + L Methionine S oxide [cytosol] | several | - | G_ST2676248449 or (G_ST2676249109 and ST2676249110 and ST2676251019) | -
METSRabc: L methionine R oxide transport via ABC system | ATP [cytosol] + H2O [cytosol] + L methionine R oxide [extracellular space] -> ADP [cytosol] + H+ [cytosol] + Phosphate [cytosol] + L methionine R oxide [cytosol] | several | - | G_ST2676248449 or (G_ST2676249109 and ST2676249110 and ST2676251019) | -
MGt5: Magnesium transport in/out via permease (no H+) | Magnesium [extracellular space] -> Magnesium [cytosol] | several | - | ST2676249703 | -
MNabc: Manganese transport via ABC system | ATP [cytosol] + H2O [cytosol] + Mn2+ [extracellular space] -> ADP [cytosol] + H+ [cytosol] + Mn2+ [cytosol] + Phosphate [cytosol] | several | 3.6.3.35 | G_ST2676250375 or (G_ST2676249471 and ST2676250376) or (G_ST2676250375 and ST2676250376) | -
MNLpts: Mannitol transport via PEP:Pyr PTS | Phosphoenolpyruvate [cytosol] + D-Mannitol [extracellular space] -> D-Mannitol 1-phosphate [cytosol] + Pyruvate [cytosol] | several | - | ST2676248910 | -
MOBDabc: Molybdate transport via ABC system | ATP [cytosol] + H2O [cytosol] + Molybdate [extracellular space] -> ADP [cytosol] + H+ [cytosol] + Molybdate [cytosol] + Phosphate [cytosol] | several | 3.6.3.29 | G_ST2676248891 or ST2676248893 or ST2676251420 or (G_ST2676248891 and ST2676248893) | -
MSO3abc: Methanesulfonate transport via ABC system | ATP [cytosol] + H2O [cytosol] + Methanesulfonate [extracellular space] -> ADP [cytosol] + H+ [cytosol] + Methanesulfonate [cytosol] + Phosphate [cytosol] | several | - | G_ST2676250556 and ST2676254615 | -
NAt3_2: Sodium proton antiporter (H:NA is 2) | Sodium [cytosol] + 2 H+ [extracellular space] -> 2 H+ [cytosol] + Sodium [extracellular space] | several | - | ST2676251573 | -
NDH1_4pp: Active co2 transporter facilitator (periplasm) | 3 H+ [cytosol] + H2O [cytosol] + NADPH [cytosol] + CO2 [periplasm] + Plastoquinone [periplasm] -> Bicarbonate [cytosol] + NADP+ [cytosol] + 3 H+ [periplasm] + Plastoquinol [periplasm] | several | - | (G_ST2676251232 and ST2676251233 and ST2676251236 and ST2676251238 and ST2676254103) or (G_ST2676251232 and ST2676251233 and ST2676251236 and ST2676251237 and ST2676251238 and ST2676254103) | -
NIabc: Nickel transport via ABC system | ATP [cytosol] + H2O [cytosol] + Nickel [extracellular space] -> ADP [cytosol] + H+ [cytosol] + Nickel [cytosol] + Phosphate [cytosol] | several | 3.6.3.24 | G_ST2676247893 or (G_ST2676250699 and ST2676255045 and ST2676256000) or (G_ST2676253395 and ST2676255655 and ST2676256387) | -
NO3t7: Nitrate transport in via nitrite antiport | Nitrite [cytosol] + Nitrate [extracellular space] -> Nitrate [cytosol] + Nitrite [extracellular space] | several | - | ST2676253439 | -
OAO5t3pp: O-antigen unit (O5) translocase | H+ [periplasm] + Undecaprenyl diphosphate galactose-rhamnose-mannose-abequose-acetyl [cytosol] -> H+ [cytosol] + Undecaprenyl diphosphate galactose-rhamnose-mannose-abequose-acetyl [periplasm] | several | - | - | -
OAO5t3ex: O-antigen unit (O5) translocase | Undecaprenyl diphosphate galactose-rhamnose-mannose-abequose-acetyl [periplasm] -> Undecaprenyl diphosphate galactose-rhamnose-mannose-abequose-acetyl [extracellular space] | several | - | - | -
PDIMAT: Pdima translocase | Phthiocerol dimycocerosate A (Mtb) [cytosol] -> Phthiocerol dimycocerosate A (Mtb) [extracellular space] | several | - | - | -
PHDCAt | Phenol palmitic acid [extracellular space] <-> Phenol palmitic acid [cytosol] | several | - | - | -
PIabc: Phosphate transport via ABC system | ATP [cytosol] + H2O [cytosol] + Phosphate [extracellular space] -> ADP [cytosol] + H+ [cytosol] + 2 Phosphate [cytosol] | several | 3.6.3.27 | G_ST2676251853 or ST2676252367 or ST2676253197 or (G_ST2676251664 and ST2676251853) or (G_ST2676251853 and ST2676252368 and ST2676252370 and ST2676253190) | -
PPDIMAT: Ppdima translocase | Phenol phthiocerol dimycocerosate (Mtb) [cytosol] -> Phenol phthiocerol dimycocerosate (Mtb) [extracellular space] | several | - | - | -
PROabc: L-proline transport via ABC system | ATP [cytosol] + H2O [cytosol] + L-Proline [extracellular space] -> ADP [cytosol] + H+ [cytosol] + Phosphate [cytosol] + L-Proline [cytosol] | several | - | G_ST2676250962 or (G_ST2676248132 and ST2676256027) or (G_ST2676248588 and ST2676249184) or (G_ST2676249184 and ST2676249185) or (G_ST2676252946 and ST2676252947 and ST2676254529 and ST2676254536) | -
PTRCabc: Putrescine transport via ABC system | ATP [cytosol] + H2O [cytosol] + Putrescine [extracellular space] -> ADP [cytosol] + H+ [cytosol] + Phosphate [cytosol] + Putrescine [cytosol] | several | 3.6.3.31 | (G_ST2676254012 and ST2676254070) or (G_ST2676254069 and ST2676254070) or (G_ST2676254070 and ST2676254071) or (G_ST2676254012 and ST2676254070 and ST2676254071 and ST2676254072) or (G_ST2676255119 and ST2676255120 and ST2676255121 and ST2676255122) | -
RMNabc: L-rhamnose transport (ATP-dependent) | ATP [cytosol] + H2O [cytosol] + L-Rhamnose [extracellular space] -> ADP [cytosol] + H+ [cytosol] + Phosphate [cytosol] + L-Rhamnose [cytosol] | several | - | G_ST2676253392 and ST2676253815 and ST2676255521 | -
SALCpts: Salicin transport via PEP:Pyr PTS | Phosphoenolpyruvate [cytosol] + Salicin [extracellular space] -> Pyruvate [cytosol] + Salicin 6-phosphate [cytosol] | several | - | G_ST2676248909 and ST2676248910 | - Closed in the default model.
SERabcpp: L-serine transport via ABC system (periplasm) | ATP [cytosol] + H2O [cytosol] + L-Serine [periplasm] -> ADP [cytosol] + H+ [cytosol] + Phosphate [cytosol] + L-Serine [cytosol] | several | - | G_ST2676249471 and ST2676254029 and ST2676254030 | -
SKMt2 | H+ [extracellular space] + Shikimate [extracellular space] <-> H+ [cytosol] + Shikimate [cytosol] | several | - | ST2676249688 | -
SO4t2: Sulfate transport in via proton symport | H+ [extracellular space] + Sulfate [extracellular space] -> H+ [cytosol] + Sulfate [cytosol] | several | - | ST2676247219 | -
SPMDabc: Spermidine transport via ABC system | ATP [cytosol] + H2O [cytosol] + Spermidine [extracellular space] -> ADP [cytosol] + H+ [cytosol] + Phosphate [cytosol] + Spermidine [cytosol] | several | 3.6.3.31 | G_ST2676248987 or (G_ST2676254012 and ST2676254070) or (G_ST2676254069 and ST2676254070) or (G_ST2676254012 and ST2676254070 and ST2676254071 and ST2676254072) or (G_ST2676255119 and ST2676255120 and ST2676255121 and ST2676255122) | -
St: Sulfur diffusion | Sulfur [extracellular space] <-> Sulfur [cytosol] | several | - | none (spontaneous) | -
SUCpts: Sucrose transport via PEP:Pyr PTS | Phosphoenolpyruvate [cytosol] + Sucrose [extracellular space] -> Pyruvate [cytosol] + Sucrose 6-phosphate [cytosol] | several | - | G_ST2676248910 or (G_ST2676248910 and ST2676252580) | - Closed in the default model.
SUCRabcpp_syn: Sucrose ABC transporter (periplasm) | ATP [cytosol] + H2O [cytosol] + Sucrose [periplasm] -> ADP [cytosol] + H+ [cytosol] + Phosphate [cytosol] + Sucrose [cytosol] | several | - | G_ST2676251027 and ST2676251028 and ST2676251029 | -
SULAabc: Sulfoacetate transport via ABC system | ATP [cytosol] + H2O [cytosol] + Sulfoacetate [extracellular space] -> ADP [cytosol] + H+ [cytosol] + Phosphate [cytosol] + Sulfoacetate [cytosol] | several | - | G_ST2676250556 and ST2676254615 | -
SULabc: Sulfate transport via ABC system | ATP [cytosol] + H2O [cytosol] + Sulfate [extracellular space] -> ADP [cytosol] + H+ [cytosol] + Phosphate [cytosol] + Sulfate [cytosol] | several | 3.6.3.25 | G_ST2676248891 or ST2676248893 or ST2676248987 or ST2676255834 or (G_ST2676248891 and ST2676248893) or (G_ST2676248987 and ST2676250243) or (G_ST2676248987 and ST2676250884) | -
TARTRt7: Tartrate/succinate antiporter | Succinate [cytosol] + L-tartrate [extracellular space] <-> L-tartrate [cytosol] + Succinate [extracellular space] | several | - | - | -
TAURabc: Taurine transport via ABC system | ATP [cytosol] + H2O [cytosol] + Taurine [extracellular space] -> ADP [cytosol] + H+ [cytosol] + Phosphate [cytosol] + Taurine [cytosol] | several | 3.6.3.36 | (G_ST2676250556 and ST2676254615) or (G_ST2676254570 and ST2676255137) | -
THMabc: Thiamine transport via ABC system | ATP [cytosol] + H2O [cytosol] + Thiamin [extracellular space] -> ADP [cytosol] + H+ [cytosol] + Phosphate [cytosol] + Thiamin [cytosol] | several | - | G_ST2676246935 and ST2676253998 and ST2676253999 | -
THRt2r: L threonine reversible transport via proton symport | H+ [extracellular space] + L-Threonine [extracellular space] <-> H+ [cytosol] + L-Threonine [cytosol] | several | - | ST2676251497 | -
TREabc: Trehalose  transport via ABC system | ATP [cytosol] + H2O [cytosol] + Trehalose [extracellular space] -> ADP [cytosol] + H+ [cytosol] + Phosphate [cytosol] + Trehalose [cytosol] | several | - | G_ST2676249318 and ST2676249599 and ST2676253530 | -
TREpts: Trehalose transport via PEP:Pyr PTS | Phosphoenolpyruvate [cytosol] + Trehalose [extracellular space] -> Pyruvate [cytosol] + Alpha,alpha'-Trehalose 6-phosphate [cytosol] | several | 2.7.1.69 | ST2676248910 | -
TSULabc: Thiosulfate transport via ABC system | ATP [cytosol] + H2O [cytosol] + Thiosulfate [extracellular space] -> ADP [cytosol] + H+ [cytosol] + Phosphate [cytosol] + Thiosulfate [cytosol] | several | 3.6.3.25 | G_ST2676248891 or ST2676248893 or ST2676248987 or ST2676255834 or (G_ST2676248891 and ST2676248893) or (G_ST2676248987 and ST2676250884) | -
URAt2: Uracil transport in via proton symport | H+ [extracellular space] + Uracil [extracellular space] -> H+ [cytosol] + Uracil [cytosol] | several | - | G_ST2676249734 or ST2676254861 | -
URATEt_1: Urate permease | H+ [extracellular space] + Urate [extracellular space] <-> H+ [cytosol] + Urate [cytosol] | several | - | G_ST2676254792 or ST2676255482 | -
VALabc: L-valine transport via ABC system | ATP [cytosol] + H2O [cytosol] + L-Valine [extracellular space] -> ADP [cytosol] + H+ [cytosol] + Phosphate [cytosol] + L-Valine [cytosol] | several | - | (G_ST2676249760 and ST2676249762 and ST2676254026) or (G_ST2676249762 and ST2676249763 and ST2676255566) | -
XANt2: Xanthine transport in via proton symport | H+ [extracellular space] + Xanthine [extracellular space] -> H+ [cytosol] + Xanthine [cytosol] | several | - | ST2676255482 | -
XYL3abc: Xylotriose ABC transport | ATP [cytosol] + H2O [cytosol] + Xylotriose [extracellular space] -> ADP [cytosol] + H+ [cytosol] + Phosphate [cytosol] + Xylotriose [cytosol] | several | - | - | -
XYLabc: D-xylose transport via ABC system | ATP [cytosol] + H2O [cytosol] + D-Xylose [extracellular space] -> ADP [cytosol] + H+ [cytosol] + Phosphate [cytosol] + D-Xylose [cytosol] | several | - | (G_ST2676247768 and ST2676248120 and ST2676255247) or (G_ST2676249318 and ST2676249599 and ST2676253530) or (G_ST2676250252 and ST2676250253 and ST2676250254) or (G_ST2676253403 and ST2676255598 and ST2676256372) | -
XYLANabc: Oligo-xylan ABC transport | ATP [cytosol] + H2O [cytosol] + Xylan (4 backbone units, 1 glcur side chain) [extracellular space] -> ADP [cytosol] + H+ [cytosol] + Phosphate [cytosol] + Xylan (4 backbone units, 1 glcur side chain) [cytosol] | several | - | G_ST2676253403 and ST2676255598 and ST2676256372 | -
XYLBabc: Xylobiose ABC transport | ATP [cytosol] + H2O [cytosol] + Xylobiose [extracellular space] -> ADP [cytosol] + H+ [cytosol] + Phosphate [cytosol] + Xylobiose [cytosol] | several | - | - | -
XYLt2: D-xylose transport in via proton symport | H+ [extracellular space] + D-Xylose [extracellular space] -> H+ [cytosol] + D-Xylose [cytosol] | several | - | ST2676250917 | -
DEXTRINt2: Dextrin transport in via proton symport | H+ [extracellular space] + Dextrin [extracellular space] -> H+ [cytosol] + Dextrin [cytosol] | several | - | - | -
GLYCOGENt: Glycogen transport in | Glycogen [extracellular space] -> Glycogen [cytosol] | several | - | - | -
G6Pt6_2: Glucose-6-phosphate transport via phosphate antiport | 2 Phosphate [cytosol] + D-Glucose 6-phosphate [extracellular space] -> D-Glucose 6-phosphate [cytosol] + 2 Phosphate [extracellular space] | several | - | - | -
ACTNabc: Acetoin transport via ABC system | ATP [cytosol] + H2O [cytosol] + R Acetoin [extracellular space] -> ADP [cytosol] + H+ [cytosol] + Phosphate [cytosol] + R Acetoin [cytosol] | several | - | G_ST2676251681 and ST2676255628 and ST2676255815 | -
ACTNabc1: Acetoin efflux  via ABC system | ATP [cytosol] + H2O [cytosol] + R Acetoin [cytosol] -> ADP [cytosol] + H+ [cytosol] + Phosphate [cytosol] + R Acetoin [extracellular space] | several | - | G_ST2676251681 and ST2676255628 and ST2676255815 | -
ARBabc: L-arabinose transport via ABC system | ATP [cytosol] + H2O [cytosol] + L-Arabinose [extracellular space] -> ADP [cytosol] + L-Arabinose [cytosol] + H+ [cytosol] + Phosphate [cytosol] | several | 3.6.3.17 | G_ST2676247837 or ST2676255555 or (G_ST2676247585 and ST2676255101 and ST2676256214) | - Closed in the default model.
ARBt2r: L-arabinose transport via proton symport | L-Arabinose [cytosol] + H+ [cytosol] -> L-Arabinose [extracellular space] + H+ [extracellular space] | several | - | G_ST2676250917 or ST2676253259 | -
CA2abc1: Calcium efflux  via ABC system | ATP [cytosol] + Calcium [cytosol] + H2O [cytosol] -> ADP [cytosol] + H+ [cytosol] + Phosphate [cytosol] + Calcium [extracellular space] | several | 3.6.3, 3.6.3.8 | ST2676252608 | -
CAt4: Calcium transport inout via proton antiporter | Calcium [cytosol] + H+ [extracellular space] <-> H+ [cytosol] + Calcium [extracellular space] | several | - | ST2676249689 | -
CITt14: Citrate transport in via Ca complex | Calcium [extracellular space] + Citrate [extracellular space] + H+ [extracellular space] -> Calcium [cytosol] + Citrate [cytosol] + H+ [cytosol] | several | - | ST2676249322 | -
CD2t4: Cadminum transport out via antiport | Cadmium [cytosol] + H+ [extracellular space] + Potassium [extracellular space] -> H+ [cytosol] + Potassium [cytosol] + Cadmium [extracellular space] | several | - | ST2676255362 | -
NAKtr | Potassium [cytosol] + Sodium [extracellular space] -> Sodium [cytosol] + Potassium [extracellular space] | several | - | ST2676255701 | -
Kabc: Potassium ABC transporter | ATP [cytosol] + H2O [cytosol] + Potassium [extracellular space] -> ADP [cytosol] + H+ [cytosol] + Potassium [cytosol] + Phosphate [cytosol] | several | 3.6.3.12 | G_ST2676248873 or (G_ST2676248872 and ST2676248873 and ST2676248874) | -
Kt1: Potassium transport via uniport (facilitated diffusion) | Potassium [extracellular space] -> Potassium [cytosol] | several | - | G_ST2676250221 or ST2676254281 | -
ZN2t4: Zinc transport out via antiport | Zinc [cytosol] + H+ [extracellular space] + Potassium [extracellular space] -> H+ [cytosol] + Potassium [cytosol] + Zinc [extracellular space] | several | - | ST2676255362 | -
ZNabc: Zinc transport via ABC system | ATP [cytosol] + H2O [cytosol] + Zinc [extracellular space] -> ADP [cytosol] + H+ [cytosol] + Phosphate [cytosol] + Zinc [cytosol] | several | 3.6.3.5 | G_ST2676250376 or ST2676254948 or (G_ST2676249471 and ST2676250376) or (G_ST2676250375 and ST2676250376) or (G_ST2676250374 and ST2676250376 and ST2676250625) | -
COabc: Cobalt transport via ABC system | ATP [cytosol] + H2O [cytosol] + Co2+ [extracellular space] -> ADP [cytosol] + Co2+ [cytosol] + H+ [cytosol] + Phosphate [cytosol] | several | - | G_ST2676249524 or ST2676250152 or ST2676251255 | -
COBALTt5: Cobalt (Co+2) transport via diffusion (extracellular to cytoplasm) | Co2+ [cytosol] <-> Co2+ [extracellular space] | several | - | ST2676249703 | -
Cuabc: Copper transport via ABC system | ATP [cytosol] + H2O [cytosol] + Cu2+ [extracellular space] -> ADP [cytosol] + Cu2+ [cytosol] + H+ [cytosol] + Phosphate [cytosol] | several | 3.6.3.4 | ST2676247259 | -
Cut1: Copper export via ATPase | ATP [cytosol] + Cu2+ [cytosol] + H2O [cytosol] -> ADP [cytosol] + H+ [cytosol] + Phosphate [cytosol] + Cu2+ [extracellular space] | several | 3.6.3.4 | G_ST2676247259 or ST2676252189 | -
RIBabc: D-ribose transport via ABC system | ATP [cytosol] + H2O [cytosol] + D-Ribose [extracellular space] -> ADP [cytosol] + H+ [cytosol] + Phosphate [cytosol] + D-Ribose [cytosol] | several | 3.6.3.17 | G_ST2676250707 or ST2676255555 or (G_ST2676248120 and ST2676248272) or (G_ST2676248120 and ST2676250708) or (G_ST2676249318 and ST2676249599 and ST2676253530) or (G_ST2676248120 and ST2676248298 and ST2676250708 and ST2676250710) | - Closed in the default model.
RIBabc1: D ribose transport out via ABC system | ATP [cytosol] + H2O [cytosol] + D-Ribose [cytosol] -> ADP [cytosol] + H+ [cytosol] + Phosphate [cytosol] + D-Ribose [extracellular space] | several | - | G_ST2676248120 and ST2676248298 and ST2676250708 and ST2676250710 | -